A KEGG organism pathway
Organism: Panicum hallii (Hall's panicgrass) (Eukaryotes > Plants > Monocots > Grass family) (part 7 of 12)
Derived from the reference map by orthology, which does not show that the pathway is active here.

## Reaction sequence 117
4) Glycine <=> L-Serine. Reaction R00945 (112876228, 112886237, 112891548, 112893015, 112902407), as in step 6 of reaction sequence 15.
5) L-Serine <=> Pyruvate. L-Serine <=> Pyruvate + Ammonia (R00220, EC 4.3.1.19). Catalysed by threonine dehydratase: 112876520.

## Reaction sequence 118 (genes listed for only part of it)
1) C22970 <=> C22971. C22970 + H2O <=> C22971 + Hexadecanoic acid (R13398, EC 3.-.-.-). Catalysed by GPI inositol-deacylase: 112883130.
2) C22971 <=> C22963. C22971 + H2O <=> C22963 + Ethanolamine phosphate (R13399, EC 3.1.-.-). Catalysed by ethanolamine phosphate phosphodiesterase: 112874321, 112889663.
3) C22963 <=> C22964. C22963 + H2O <=> C22964 + Unsaturated fatty acid (R13394, EC 3.1.1.-). Catalysed by post-GPI attachment to proteins factor 3: 112875496, 112883976, 112894408.
4) C22964 <=> C22965. Reaction R13396. No gene is listed for this step.

## Reaction sequence 119 (genes listed for only part of it)
1) Choline <=> Choline phosphate. ATP + Choline <=> ADP + Choline phosphate (R01021, EC 2.7.1.32). Catalysed by choline/ethanolamine kinase: 112884023, 112891417, 112892026.
2) Choline phosphate <=> CDP-choline. CTP + Choline phosphate <=> Diphosphate + CDP-choline (R01890, EC 2.7.7.15). Catalysed by choline-phosphate cytidylyltransferase: 112874155, 112878176, 112897845.
3) CDP-choline <=> Phosphatidylcholine. Reaction R01321. No gene is listed for this step.

## Reaction sequence 120 (genes listed for only part of it)
1) Phosphatidate <=> CDP-diacylglycerol. CTP + Phosphatidate <=> Diphosphate + CDP-diacylglycerol (R01799, EC 2.7.7.41). Catalysed by phosphatidate cytidylyltransferase: 112881690, 112893462, 112901141.
2) CDP-diacylglycerol <=> Phosphatidylserine. Reaction R01800. No gene is listed for this step.
3) Phosphatidylserine <=> Phosphatidylethanolamine. Phosphatidylserine <=> Phosphatidylethanolamine + CO2 (R02055, EC 4.1.1.65). Catalysed by phosphatidylserine decarboxylase: 112874926, 112894809.

## Reaction sequence 121
1) Starch <=> D-Glucose 1-phosphate. Starch + Orthophosphate <=> Amylose + D-Glucose 1-phosphate (R02111, EC 2.4.1.1). Catalysed by glycogen phosphorylase: 112876003, 112891636; 4-alpha-glucanotransferase: 112879429, 112881577.
2) D-Glucose 1-phosphate <=> D-Glucose 6-phosphate (R08639, EC 5.4.2.2). Catalysed by phosphoglucomutase: 112875331.

## Reaction sequence 122
1) p-Coumaroyl-CoA <=> Isoliquiritigenin. p-Coumaroyl-CoA + 3 Malonyl-CoA + NADPH + H+ <=> Isoliquiritigenin + 4 CoA + 3 CO2 + NADP+ + H2O (R06568, EC 2.3.1.170). Catalysed by chalcone synthase: 112902744.
2) Isoliquiritigenin <=> Liquiritigenin (R06556, EC 5.5.1.6). Catalysed by chalcone isomerase: 112874802, 112884609, 112887665, 112902934.

## Further reactions
- trans-Hex-2-enoyl-CoA <=> Hexanoyl-CoA. trans-Hex-2-enoyl-CoA + NADPH + H+ <=> Hexanoyl-CoA + NADP+ (R06985, EC 1.3.1.38). Catalysed by mitochondrial enoyl-[acyl-carrier protein] reductase / trans-2-enoyl-CoA reductase: 112884352.
- trans-Oct-2-enoyl-CoA <=> Octanoyl-CoA. Octanoyl-CoA + NADP+ <=> trans-Oct-2-enoyl-CoA + NADPH + H+ (R03776, EC 1.3.1.38). Catalysed by mitochondrial enoyl-[acyl-carrier protein] reductase / trans-2-enoyl-CoA reductase: 112884352.
- trans-Dec-2-enoyl-CoA <=> Decanoyl-CoA. Decanoyl-CoA + NADP+ <=> trans-Dec-2-enoyl-CoA + NADPH + H+ (R04753, EC 1.3.1.38). Catalysed by mitochondrial enoyl-[acyl-carrier protein] reductase / trans-2-enoyl-CoA reductase: 112884352.
- 2-trans-Dodecenoyl-CoA <=> Lauroyl-CoA. Lauroyl-CoA + NADP+ <=> 2-trans-Dodecenoyl-CoA + NADPH + H+ (R03856, EC 1.3.1.38). Catalysed by mitochondrial enoyl-[acyl-carrier protein] reductase / trans-2-enoyl-CoA reductase: 112884352.
- trans-Tetradec-2-enoyl-CoA <=> Tetradecanoyl-CoA. Tetradecanoyl-CoA + NADP+ <=> trans-Tetradec-2-enoyl-CoA + NADPH + H+ (R03989, EC 1.3.1.38). Catalysed by mitochondrial enoyl-[acyl-carrier protein] reductase / trans-2-enoyl-CoA reductase: 112884352.
- trans-Hexadec-2-enoyl-CoA <=> Palmitoyl-CoA. Palmitoyl-CoA + NADP+ <=> trans-Hexadec-2-enoyl-CoA + NADPH + H+ (R01278, EC 1.3.1.38). Catalysed by mitochondrial enoyl-[acyl-carrier protein] reductase / trans-2-enoyl-CoA reductase: 112884352.
- Zymosterol <=> Fecosterol. S-Adenosyl-L-methionine + Zymosterol <=> S-Adenosyl-L-homocysteine + Fecosterol (R04427, EC 2.1.1.41). Catalysed by sterol 24-C-methyltransferase: 112872433, 112877095, 112883041.
- Succinate semialdehyde <=> 4-Hydroxybutanoic acid. 4-Hydroxybutanoic acid + NADP+ <=> Succinate semialdehyde + H+ + NADPH (R09281, EC 1.1.1.-). Catalysed by glyoxylate/succinic semialdehyde reductase: 112892255, 112892526.
- Vindoline + Catharanthine <=> 3',4'-Anhydrovinblastine (R05858). Catalysed by peroxidase PRX1: 112892088, 112892089.
- Citrate <=> Acetyl-CoA. ATP + Citrate + CoA <=> ADP + Orthophosphate + Acetyl-CoA + Oxaloacetate (R00352, EC 2.3.3.8). Catalysed by ATP citrate (pro-S)-lyase: 112887362, 112894465, 112903433.
- 2-Oxoglutarate <=> L-Glutamate. L-Glutamate + NADP+ + H2O <=> 2-Oxoglutarate + Ammonia + NADPH + H+ (R00248, EC 1.4.1.3, 1.4.1.4). Catalysed by glutamate dehydrogenase (NAD(P)+): 112874639, 112901526; glutamate dehydrogenase (NADP+): 112893221.
- Isopentenyl phosphate <=> Isopentenyl diphosphate. ATP + Isopentenyl phosphate <=> ADP + Isopentenyl diphosphate (R10093, EC 2.7.4.26). Catalysed by isopentenyl phosphate kinase: 112892982.
- 2-Oxoadipate <=> (R)-2-Hydroxyglutarate. 2-Oxoadipate + Oxygen <=> (R)-2-Hydroxyglutarate + CO2 (R13011, EC 1.13.11.93). Catalysed by 2-oxoadipate dioxygenase/decarboxylase: 112874096.
- Dodecanoyl-[acyl-carrier protein] <=> Dodecanoic acid. Dodecanoyl-[acyl-carrier protein] + H2O <=> Acyl-carrier protein + Dodecanoic acid (R04014, EC 3.1.2.14, 3.1.2.21). Catalysed by fatty acyl-ACP thioesterase B: 112878804, 112882401, 112889102, 112889420.
- (+)-Pinoresinol <=> Lariciresinol. Lariciresinol + NADP+ <=> (+)-Pinoresinol + NADPH + H+ (R10225, EC 1.23.1.1). Catalysed by pinoresinol/lariciresinol reductase: 112888068.
- Lariciresinol <=> Secoisolariciresinol. Secoisolariciresinol + NADP+ <=> Lariciresinol + NADPH + H+ (R10226, EC 1.23.1.2). Catalysed by pinoresinol/lariciresinol reductase: 112888068.
- Xylitol <=> D-Xylulose. Xylitol + NAD+ <=> D-Xylulose + NADH + H+ (R01896, EC 1.1.1.14). Catalysed by L-iditol 2-dehydrogenase: 112896924.
- D-Xylulose <=> D-Xylulose 5-phosphate. ATP + D-Xylulose <=> ADP + D-Xylulose 5-phosphate (R01639, EC 2.7.1.17). Catalysed by xylulokinase: 112883105, 112883898.
- (GlcNAc)3 (Man)5 (Asn)1 <=> (GlcNAc)3 (Man)3 (Asn)1. G00013 + 2 H2O <=> G00014 + 2 alpha-D-Mannose (R05984, EC 3.2.1.114). Catalysed by alpha-mannosidase II: 112889969.
- (GlcNAc)3 (Man)3 (Asn)1 <=> (GlcNAc)4 (Man)3 (Asn)1. UDP-N-acetyl-D-glucosamine + G00014 <=> UDP + G00015 (R05985, EC 2.4.1.143). Catalysed by alpha-1,6-mannosyl-glycoprotein beta-1,2-N-acetylglucosaminyltransferase: 112878781.
- (GlcNAc)4 (Man)3 (Asn)1 <=> (GlcNAc)5 (Man)3 (Asn)1. UDP-N-acetyl-D-glucosamine + G00015 <=> UDP + G00019 (R05986, EC 2.4.1.144). Catalysed by beta-1,4-mannosyl-glycoprotein beta-1,4-N-acetylglucosaminyltransferase: 112888016, 112889217, 112899789.
- Heparan sulfate <=> (GlcA)2 (GlcN)1 (GlcNAc)1 (LIdoA)1 (S)4. Heparan sulfate + H2O <=> Heparan sulfate + G13034 (R07811, EC 3.2.1.166). Catalysed by heparanase: 112874533, 112879016, 112884792, 112891166.
- (GlcA)2 (GlcNAc)2 (S)2 <=> (GlcA)2 (GlcNAc)1 (S)2. G13038 + H2O <=> G13039 + N-Acetyl-D-glucosamine (R07816, EC 3.2.1.50). Catalysed by alpha-N-acetylglucosaminidase: 112874833, 112898743.
- 5-Carboxy-2-pentenoyl-CoA <=> (3S)-3-Hydroxyadipyl-CoA. 5-Carboxy-2-pentenoyl-CoA + H2O <=> (3S)-3-Hydroxyadipyl-CoA (R06942, EC 4.2.1.17). Catalysed by enoyl-CoA hydratase: 112875413.
- (3S)-3-Hydroxyadipyl-CoA <=> 3-Oxoadipyl-CoA. (3S)-3-Hydroxyadipyl-CoA + NAD+ <=> 3-Oxoadipyl-CoA + NADH + H+ (R06941, EC 1.1.1.157). Catalysed by 3-hydroxybutyryl-CoA dehydrogenase: 112893865.
- 3,4-Dihydroxy-L-phenylalanine <=> 4,5-seco-Dopa. 3,4-Dihydroxy-L-phenylalanine + Oxygen <=> 4,5-seco-Dopa (R08836, EC 1.13.11.-). Catalysed by 4,5-DOPA dioxygenase extradiol: 112895607.
- (2S,3R)-3-Hydroxybutane-1,2,3-tricarboxylate <=> Succinate. (2S,3R)-3-Hydroxybutane-1,2,3-tricarboxylate <=> Pyruvate + Succinate (R00409, EC 4.1.3.30). Catalysed by isocitrate/methylisocitrate lyase: 112883300.
- Oxaloacetate <=> Phosphoenolpyruvate. ATP + Oxaloacetate <=> ADP + Phosphoenolpyruvate + CO2 (R00341, EC 4.1.1.49). Catalysed by phosphoenolpyruvate carboxykinase (ATP): 112875151.
- N-Acetyl-L-citrulline <=> L-Citrulline. N-Acetyl-L-citrulline + H2O <=> Acetate + L-Citrulline (R09107, EC 3.5.1.16). Catalysed by acetylornithine deacetylase: 112874062.
- Indoleglycerol phosphate <=> Indole. Indoleglycerol phosphate <=> Indole + D-Glyceraldehyde 3-phosphate (R02340, EC 4.1.2.8, 4.2.1.20). Catalysed by tryptophan synthase alpha chain: 112874248, 112882973; tryptophan synthase beta chain: 112897110; tryptophan synthase beta chain: 112891201; indole-3-glycerol-phosphate lyase: 112875875, 112875946, 112876216.
- DIBOA <=> DIBOA-glucoside. UDP-glucose + DIBOA <=> UDP + DIBOA-glucoside (R07426, EC 2.4.1.202). Catalysed by UDP-glucosyltransferase BX8/BX9: 112873443, 112897861.
- Acetate <=> Acetyl-CoA. ATP + Acetate + CoA <=> AMP + Diphosphate + Acetyl-CoA (R00235, EC 6.2.1.1). Catalysed by acetyl-CoA synthetase: 112880727, 112899070; acetate/butyrate---CoA ligase: 112876023, 112876869.
- Formate + Tetrahydrofolate <=> 10-Formyltetrahydrofolate. Tetrahydrofolate + Formate + ATP <=> ADP + Orthophosphate + 10-Formyltetrahydrofolate (R00943, EC 6.3.4.3). Catalysed by formate--tetrahydrofolate ligase: 112881633.
- 5,10-Methylenetetrahydrofolate <=> 5-Methyltetrahydrofolate. 5-Methyltetrahydrofolate + NAD+ <=> 5,10-Methylenetetrahydrofolate + NADH + H+ (R07168, EC 1.5.1.54). Catalysed by methylenetetrahydrofolate reductase (NADH): 112875420.
- 2-Oxo-3-hydroxy-4-phosphobutanoate <=> O-Phospho-4-hydroxy-L-threonine. O-Phospho-4-hydroxy-L-threonine + 2-Oxoglutarate <=> 2-Oxo-3-hydroxy-4-phosphobutanoate + L-Glutamate (R05085, EC 2.6.1.52). Catalysed by phosphoserine aminotransferase: 112877325.
- Pyridoxine phosphate <=> Pyridoxal phosphate. Pyridoxine phosphate + Oxygen <=> Hydrogen peroxide + Pyridoxal phosphate (R00278, EC 1.4.3.5). Catalysed by pyridoxamine 5'-phosphate oxidase: 112872562.
- D-Glyceraldehyde 3-phosphate <=> 3-Phospho-D-glycerate. D-Glyceraldehyde 3-phosphate + NADP+ + H2O <=> 3-Phospho-D-glycerate + NADPH + H+ (R01058, EC 1.2.1.9). Catalysed by glyceraldehyde-3-phosphate dehydrogenase (NADP+): 112896719.
- 2-trans,6-trans-Farnesal <=> Farnesoic acid. 2-trans,6-trans-Farnesal + NAD+ + H2O <=> Farnesoic acid + NADH + H+ (R08146, EC 1.2.1.3). Catalysed by aldehyde dehydrogenase (NAD+): 112886472, 112888498, 112888778, 112889437, 112898710, 112902359.
- Carbamoyl phosphate <=> N-Carbamoyl-L-aspartate. Carbamoyl phosphate + L-Aspartate <=> Orthophosphate + N-Carbamoyl-L-aspartate (R01397, EC 2.1.3.2). Catalysed by aspartate carbamoyltransferase catalytic subunit: 112896170.
- N-Carbamoyl-L-aspartate <=> (S)-Dihydroorotate. (S)-Dihydroorotate + H2O <=> N-Carbamoyl-L-aspartate (R01993, EC 3.5.2.3). Catalysed by dihydroorotase: 112893610.
- (S)-Dihydroorotate <=> Orotate. (S)-Dihydroorotate + Quinone <=> Orotate + Hydroquinone (R01868, EC 1.3.5.2). Catalysed by dihydroorotate dehydrogenase: 112901614.
- Orotate + 5-Phospho-alpha-D-ribose 1-diphosphate <=> Orotidine 5'-phosphate. Orotidine 5'-phosphate + Diphosphate <=> Orotate + 5-Phospho-alpha-D-ribose 1-diphosphate (R01870, EC 2.4.2.10). Catalysed by uridine monophosphate synthetase: 112895515, 112895899.
- Orotidine 5'-phosphate <=> UMP. Orotidine 5'-phosphate <=> UMP + CO2 (R00965, EC 4.1.1.23). Catalysed by uridine monophosphate synthetase: 112895515, 112895899.
- Starch <=> Maltodextrin. Starch + n H2O <=> (n+1) Maltodextrin (R11261, EC 3.2.1.68). Catalysed by isoamylase: 112880709, 112887276, 112897870.
- L-Threonine <=> 2-Oxobutanoate. L-Threonine <=> 2-Oxobutanoate + Ammonia (R00996, EC 4.3.1.19). Catalysed by threonine dehydratase: 112876520.
- L-Tyrosine <=> Tyramine. L-Tyrosine <=> Tyramine + CO2 (R00736, EC 4.1.1.28). Catalysed by aromatic-L-amino-acid/L-tryptophan decarboxylase: 112878703, 112888143, 112897228, 112897682, 112897684, 112901937, 112901938, 112902810, 112903284.
- (2R)-3-Sulfolactate <=> 3-Sulfopyruvate. (2R)-3-Sulfolactate + NAD+ <=> 3-Sulfopyruvate + NADH + H+ (R07136, EC 1.1.1.37). Catalysed by malate dehydrogenase: 112875553, 112900134; malate dehydrogenase: 112876042, 112879442, 112883982, 112886032, 112886445, 112897230.
- O-Phospho-L-homoserine <=> L-Threonine. O-Phospho-L-homoserine + H2O <=> L-Threonine + Orthophosphate (R01466, EC 4.2.3.1). Catalysed by threonine synthase: 112887857, 112895191.
- 8-Amino-7-(carboxyamino)nonanoate <=> Dethiobiotin. 8-Amino-7-(carboxyamino)nonanoate + ATP <=> Dethiobiotin + ADP + Orthophosphate (R12934, EC 6.3.3.3). Catalysed by bifunctional dethiobiotin synthetase / spermidine---8-amino-7-oxononanoate transaminase: 112897207.
- N-Acetyl-alpha-D-galactosamine 1-phosphate <=> UDP-N-acetyl-D-galactosamine. UTP + N-Acetyl-alpha-D-galactosamine 1-phosphate <=> Diphosphate + UDP-N-acetyl-D-galactosamine (R10183, EC 2.7.7.83). Catalysed by UDP-N-acetylglucosamine/UDP-N-acetylgalactosamine diphosphorylase: 112897240, 112899752.
- Testosterone <=> Dihydrotestosterone. Dihydrotestosterone + NADP+ <=> Testosterone + NADPH + H+ (R02497, EC 1.3.1.22). Catalysed by 3-oxo-5-alpha-steroid 4-dehydrogenase 3 / polyprenol reductase: 112901740.
- 1D-myo-Inositol 1,3,4,5-tetrakisphosphate <=> 1D-myo-Inositol 1,3,4-trisphosphate. 1D-myo-Inositol 1,3,4,5-tetrakisphosphate + H2O <=> 1D-myo-Inositol 1,3,4-trisphosphate + Orthophosphate (R03430, EC 3.1.3.56). Catalysed by type I inositol polyphosphate 5-phosphatase IP5P1/2: 112879328.
- 1D-myo-Inositol 1,3,4-trisphosphate <=> D-myo-Inositol 3,4-bisphosphate. 1D-myo-Inositol 1,3,4-trisphosphate + H2O <=> D-myo-Inositol 3,4-bisphosphate + Orthophosphate (R03427, EC 3.1.3.57). Catalysed by 3'(2'), 5'-bisphosphate nucleotidase / inositol polyphosphate 1-phosphatase: 112884814, 112887766.
- 1D-myo-Inositol 3-phosphate <=> myo-Inositol. 1D-myo-Inositol 3-phosphate + H2O <=> myo-Inositol + Orthophosphate (R01187, EC 3.1.3.25). Catalysed by inositol-phosphate phosphatase / L-galactose 1-phosphate phosphatase: 112874556; inositol-phosphate phosphatase / L-galactose 1-phosphate phosphatase / histidinol-phosphatase: 112894336.
- L-Arginine <=> Agmatine. L-Arginine <=> Agmatine + CO2 (R00566, EC 4.1.1.19). Catalysed by arginine decarboxylase: 112888779.
- N4-Acetylaminobutanal <=> 4-Acetamidobutanoate. N4-Acetylaminobutanal + NAD+ + H2O <=> 4-Acetamidobutanoate + NADH + H+ (R05050, EC 1.2.1.3). Catalysed by aldehyde dehydrogenase (NAD+): 112886472, 112888498, 112888778, 112889437, 112898710, 112902359; aldehyde dehydrogenase family 7 member A1: 112879547.
- 5-Hydroxy-L-tryptophan <=> Serotonin. 5-Hydroxy-L-tryptophan <=> Serotonin + CO2 (R02701, EC 4.1.1.28). Catalysed by aromatic-L-amino-acid/L-tryptophan decarboxylase: 112878703, 112888143, 112897228, 112897682, 112897684, 112901937, 112901938, 112902810, 112903284.
- 3,4-Dihydroxy-L-phenylalanine <=> Dopamine. 3,4-Dihydroxy-L-phenylalanine <=> Dopamine + CO2 (R02080, EC 4.1.1.28). Catalysed by aromatic-L-amino-acid/L-tryptophan decarboxylase: 112878703, 112888143, 112897228, 112897682, 112897684, 112901937, 112901938, 112902810, 112903284.
- Adenylyl sulfate <=> 3'-Phosphoadenylyl sulfate. ATP + Adenylyl sulfate <=> ADP + 3'-Phosphoadenylyl sulfate (R00509, EC 2.7.1.25). Catalysed by adenylylsulfate kinase: 112872456, 112874396, 112879349; 3'-phosphoadenosine 5'-phosphosulfate synthase: 112875064, 112901645.
- 2,5-Dioxopentanoate <=> 2-Oxoglutarate. 2,5-Dioxopentanoate + NADP+ + H2O <=> 2-Oxoglutarate + NADPH + H+ (R00264, EC 1.2.1.3). Catalysed by aldehyde dehydrogenase (NAD+): 112886472, 112888498, 112888778, 112889437, 112898710, 112902359.
- GMP <=> Guanosine. GMP + H2O <=> Guanosine + Orthophosphate (R01227, EC 3.1.3.5). Catalysed by 5'/3'-nucleotidase: 112881583, 112895338.
- Canthaxanthin <=> Phoenicoxanthin. Canthaxanthin + 2 Reduced ferredoxin + H+ + Oxygen <=> Phoenicoxanthin + 2 Oxidized ferredoxin + H2O (R07568, EC 1.14.15.24). Catalysed by beta-carotene 3-hydroxylase: 112875902, 112898761.
- Phoenicoxanthin <=> Astaxanthin. Phoenicoxanthin + 2 Reduced ferredoxin + H+ + Oxygen <=> Astaxanthin + 2 Oxidized ferredoxin + H2O (R07572, EC 1.14.15.24). Catalysed by beta-carotene 3-hydroxylase: 112875902, 112898761.
- L-Arogenate <=> L-Tyrosine. L-Arogenate + NADP+ <=> L-Tyrosine + CO2 + NADPH + H+ (R00733, EC 1.3.1.78). Catalysed by arogenate dehydrogenase (NADP+), plant: 112888356, 112888411, 112889471.
- alpha-D-Glucose 6-phosphate <=> D-Glucose 1-phosphate. D-Glucose 1-phosphate <=> alpha-D-Glucose 6-phosphate (R00959, EC 5.4.2.2). Catalysed by phosphoglucomutase: 112875331.
- Phosphatidyl-N-methylethanolamine <=> Phosphatidyl-N-dimethylethanolamine. S-Adenosyl-L-methionine + Phosphatidyl-N-methylethanolamine <=> S-Adenosyl-L-homocysteine + Phosphatidyl-N-dimethylethanolamine (R03424, EC 2.1.1.71). Catalysed by phosphatidyl-N-methylethanolamine N-methyltransferase: 112893425.
- Phosphatidyl-N-dimethylethanolamine <=> Phosphatidylcholine. S-Adenosyl-L-methionine + Phosphatidyl-N-dimethylethanolamine <=> S-Adenosyl-L-homocysteine + Phosphatidylcholine (R01320, EC 2.1.1.71). Catalysed by phosphatidyl-N-methylethanolamine N-methyltransferase: 112893425.
- L-Glutamate 5-semialdehyde <=> L-Glutamate. L-Glutamate 5-semialdehyde + NADP+ + H2O <=> L-Glutamate + NADPH + H+ (R13148, EC 1.2.1.88). Catalysed by 1-pyrroline-5-carboxylate dehydrogenase: 112887237.
- N-Acetyl-D-glucosamine <=> N-Acetyl-D-glucosamine 6-phosphate. ATP + N-Acetyl-D-glucosamine <=> ADP + N-Acetyl-D-glucosamine 6-phosphate (R01201, EC 2.7.1.59). Catalysed by N-acetylglucosamine kinase: 112880392, 112896488.
- D-Mannose <=> D-Mannose 6-phosphate. ATP + D-Mannose <=> ADP + D-Mannose 6-phosphate (R01326, EC 2.7.1.1). Catalysed by hexokinase: 112884127, 112887163, 112887914, 112892322, 112893194, 112893294, 112895612.
- Lactosylceramide <=> Globotriaosylceramide. UDP-D-galactose + Lactosylceramide <=> UDP + Globotriaosylceramide (R05960, EC 2.4.1.228). Catalysed by lactosylceramide 4-alpha-galactosyltransferase: 112899501.
- UDP-glucuronate <=> UDP-D-galacturonate (R01385, EC 5.1.3.6). Catalysed by UDP-glucuronate 4-epimerase: 112872888, 112877829, 112881785, 112890594, 112897101, 112897414.
- Hexadecanoic acid <=> Palmitoyl-CoA. ATP + Hexadecanoic acid + CoA <=> AMP + Palmitoyl-CoA + Diphosphate (R01280, EC 6.2.1.3). Catalysed by long-chain-fatty-acid---CoA ligase: 112875791, 112880008, 112885809, 112886016, 112886782, 112889019, 112892447, 112894841, 112902328, 112902690, 112902691.
- Ubiquinone + NADH + H+ => Ubiquinol + NAD+. Ubiquinone + NADH + H+ + 4 H+ <=> Ubiquinol + NAD+ + 4 H+ (R11945, EC 7.1.1.2). Catalysed by NADH-ubiquinone oxidoreductase chain 1: 112893409; NADH-ubiquinone oxidoreductase chain 3: 112880714; NADH-ubiquinone oxidoreductase chain 6: 112891050; NADH dehydrogenase (ubiquinone) Fe-S protein 1: 112874666; NADH dehydrogenase (ubiquinone) Fe-S protein 7: 112887308, 112893247; NADH dehydrogenase (ubiquinone) Fe-S protein 8: 112878323; NADH dehydrogenase (ubiquinone) flavoprotein 1: 112880572; NADH dehydrogenase (ubiquinone) flavoprotein 2: 112887994.
- Ubiquinone + Succinate <=> Ubiquinol + Fumarate (R13223, EC 1.3.5.1). Catalysed by succinate dehydrogenase (ubiquinone) flavoprotein subunit: 112872570, 112897422; succinate dehydrogenase (ubiquinone) iron-sulfur subunit: 112879299, 112896994.
- D-Ribose 5-phosphate <=> 5-Phospho-alpha-D-ribose 1-diphosphate. ATP + D-Ribose 5-phosphate <=> AMP + 5-Phospho-alpha-D-ribose 1-diphosphate (R01049, EC 2.7.6.1). Catalysed by ribose-phosphate pyrophosphokinase: 112874725, 112890856, 112891774.
- (Glc)3 (GlcNAc)2 (Man)9 (PP-Dol)1 + Protein asparagine <=> Dolichyl diphosphate + (Glc)3 (GlcNAc)2 (Man)9 (Asn)1. Protein asparagine + G00008 <=> Dolichyl diphosphate + G00009 (R05976, EC 2.4.99.18). Catalysed by dolichyl-diphosphooligosaccharide---protein glycosyltransferase: 112886126, 112893643, 112899647; dolichyl-diphosphooligosaccharide---protein glycosyltransferase subunit 1 (ribophorin I): 112873820, 112882387; dolichyl-diphosphooligosaccharide---protein glycosyltransferase subunit 2 (ribophorin II): 112894652; dolichyl-diphosphooligosaccharide---protein glycosyltransferase subunit DAD1/OST2: 112872952; dolichyl-diphosphooligosaccharide---protein glycosyltransferase subunit DDOST/WBP1: 112880124.
- ADP + Orthophosphate <=> ATP + H2O. ATP + H2O <=> ADP + Orthophosphate (R00086, EC 3.6.1.15, 3.6.1.5). Catalysed by apyrase: 112873171, 112897031; nucleoside-triphosphatase: 112872668; apyrase: 112874135, 112880023, 112902787, 112902788.
- Plastoquinol + Oxidized plastocyanin => Plastoquinone + Reduced plastocyanin. Plastoquinol + 2 Oxidized plastocyanin + 2 H+ <=> Plastoquinone + 2 Reduced plastocyanin + 4 H+ (R03817, EC 7.1.1.6). Catalysed by cytochrome b6-f complex iron-sulfur subunit: 112886338.
- D-Ribose 5-phosphate + D-Glyceraldehyde 3-phosphate + L-Glutamine <=> Pyridoxal phosphate. D-Ribose 5-phosphate + D-Glyceraldehyde 3-phosphate + L-Glutamine <=> Pyridoxal phosphate + L-Glutamate + 3 H2O + Orthophosphate (R10089, EC 4.3.3.6). Catalysed by pyridoxal 5'-phosphate synthase pdxS subunit: 112883159, 112902765; pyridoxal 5'-phosphate synthase pdxT subunit: 112880616.
- L-Lysine <=> N6-(L-1,3-Dicarboxypropyl)-L-lysine. N6-(L-1,3-Dicarboxypropyl)-L-lysine + NADP+ + H2O <=> L-Lysine + 2-Oxoglutarate + NADPH + H+ (R00716, EC 1.5.1.8). Catalysed by alpha-aminoadipic semialdehyde synthase: 112891708.
- N6-(L-1,3-Dicarboxypropyl)-L-lysine <=> L-2-Aminoadipate 6-semialdehyde. N6-(L-1,3-Dicarboxypropyl)-L-lysine + NAD+ + H2O <=> L-Glutamate + L-2-Aminoadipate 6-semialdehyde + NADH + H+ (R02313, EC 1.5.1.9). Catalysed by alpha-aminoadipic semialdehyde synthase: 112891708.
- L-2-Aminoadipate 6-semialdehyde <=> L-2-Aminoadipate. L-2-Aminoadipate 6-semialdehyde + NAD+ + H2O <=> L-2-Aminoadipate + NADH + H+ (R03102, EC 1.2.1.31). Catalysed by aldehyde dehydrogenase family 7 member A1: 112879547.
- L-2-Aminoadipate 6-semialdehyde <=> L-2-Aminoadipate. L-2-Aminoadipate 6-semialdehyde + NADP+ + H2O <=> L-2-Aminoadipate + NADPH + H+ (R03103, EC 1.2.1.31). Catalysed by aldehyde dehydrogenase family 7 member A1: 112879547.
- 2-Oxoadipate <=> Glutaryl-CoA. 2-Oxoadipate + CoA + NAD+ <=> Glutaryl-CoA + CO2 + NADH + H+ (R01933, EC 1.2.1.-). Catalysed by dihydrolipoyl dehydrogenase: 112885869, 112886312, 112894117, 112895328; 2-oxoglutarate dehydrogenase E2 component (dihydrolipoamide succinyltransferase): 112878932, 112899756.
- Malonyl-[acyl-carrier protein] + Hexadecanoyl-[acp] <=> 3-Oxostearoyl-[acp]. Hexadecanoyl-[acp] + Malonyl-[acyl-carrier protein] <=> 3-Oxostearoyl-[acp] + Acyl-carrier protein + CO2 (R07762, EC 2.3.1.179). Catalysed by 3-oxoacyl-[acyl-carrier-protein] synthase II: 112875024, 112878935, 112882547, 112890678, 112898725.
- 3-Oxostearoyl-[acp] <=> (3R)-3-Hydroxyoctadecanoyl-[acyl-carrier protein]. 3-Oxostearoyl-[acp] + NADPH + H+ <=> (3R)-3-Hydroxyoctadecanoyl-[acyl-carrier protein] + NADP+ (R07763, EC 1.1.1.100). Catalysed by 3-oxoacyl-[acyl-carrier protein] reductase: 112876814, 112877089, 112880676, 112882784, 112887101, 112900232, 112901499.
- (3R)-3-Hydroxyoctadecanoyl-[acyl-carrier protein] <=> (2E)-Octadecenoyl-[acp]. (3R)-3-Hydroxyoctadecanoyl-[acyl-carrier protein] <=> (2E)-Octadecenoyl-[acp] + H2O (R07764, EC 2.3.1.-, 4.2.1.-). Catalysed by 3-hydroxyacyl-[acyl-carrier-protein] dehydratase: 112883909, 112898564.
- (2E)-Octadecenoyl-[acp] <=> Octadecanoyl-[acyl-carrier protein]. (2E)-Octadecenoyl-[acp] + NADH + H+ <=> Octadecanoyl-[acyl-carrier protein] + NAD+ (R07765, EC 1.3.1.9). Catalysed by enoyl-[acyl-carrier protein] reductase I: 112880560, 112898463.
- Octadecanoyl-[acyl-carrier protein] <=> Octadecanoic acid. Octadecanoyl-[acyl-carrier protein] + H2O <=> Acyl-carrier protein + Octadecanoic acid (R08163, EC 3.1.2.14). Catalysed by fatty acyl-ACP thioesterase A: 112879390.
- Octanoyl-[acp] <=> Octanoic acid. Octanoyl-[acp] + H2O <=> Acyl-carrier protein + Octanoic acid (R08157, EC 3.1.2.21). Catalysed by fatty acyl-ACP thioesterase B: 112878804, 112882401, 112889102, 112889420.
- Decanoyl-[acp] <=> Decanoic acid. Decanoyl-[acp] + H2O <=> Acyl-carrier protein + Decanoic acid (R08158, EC 3.1.2.21). Catalysed by fatty acyl-ACP thioesterase B: 112878804, 112882401, 112889102, 112889420.
- Tetradecanoyl-[acp] <=> Tetradecanoic acid. Tetradecanoyl-[acp] + H2O <=> Acyl-carrier protein + Tetradecanoic acid (R08159, EC 3.1.2.14). Catalysed by fatty acyl-ACP thioesterase B: 112878804, 112882401, 112889102, 112889420.
- Hexadecanoyl-[acp] <=> Hexadecanoic acid. Hexadecanoyl-[acp] + H2O <=> Acyl-carrier protein + Hexadecanoic acid (R01706, EC 3.1.2.14). Catalysed by fatty acyl-ACP thioesterase B: 112878804, 112882401, 112889102, 112889420.
- Hexadecanoic acid <=> Palmitoyl-CoA. Palmitoyl-CoA + H2O <=> CoA + Hexadecanoic acid (R01274, EC 3.1.2.2, 3.1.2.22). Catalysed by acyl-coenzyme A thioesterase 1/2/4: 112899284; palmitoyl-protein thioesterase: 112874466, 112874932.
- Palmitoyl-CoA + Retinol <=> CoA + Retinyl palmitate (R02367, EC 2.3.1.76). Catalysed by diacylglycerol O-acyltransferase 1: 112886216, 112890486.
- Retinol <=> Retinal. Retinol + NAD+ <=> Retinal + NADH + H+ (R02124, EC 1.1.1.1). Catalysed by alcohol dehydrogenase: 112874686, 112875638, 112879681; S-(hydroxymethyl)glutathione dehydrogenase / alcohol dehydrogenase: 112872547, 112875997, 112876324, 112876512, 112877628, 112881769, 112883023, 112902894.
- Links beta-Carotene and Zeaxanthin. beta-Carotene + 4 Reduced ferredoxin + 2 H+ + 2 Oxygen <=> Zeaxanthin + 4 Oxidized ferredoxin + 2 H2O (R09747, EC 1.14.15.24). Catalysed by beta-carotene 3-hydroxylase: 112875902, 112898761.
- Links Retinol and Retinyl ester. Acyl-CoA + Retinol <=> CoA + Retinyl ester (R02366, EC 2.3.1.76). Catalysed by diacylglycerol O-acyltransferase 1: 112886216, 112890486.
- 11-cis-Retinol <=> 11-cis-Retinyl palmitate. Palmitoyl-CoA + 11-cis-Retinol <=> CoA + 11-cis-Retinyl palmitate (R08381, EC 2.3.1.76). Catalysed by diacylglycerol O-acyltransferase 1: 112886216, 112890486.
- Retinol <=> Retinal. Retinol + NADP+ <=> Retinal + NADPH + H+ (R08379, EC 1.1.1.300, 1.1.1.-). Catalysed by dehydrogenase/reductase SDR family member 4: 112887487.
- Hexadecanoic acid <=> 16-Hydroxypalmitate. Hexadecanoic acid + [Reduced NADPH---hemoprotein reductase] + Oxygen <=> 16-Hydroxypalmitate + [Oxidized NADPH---hemoprotein reductase] + H2O (R09451, EC 1.14.14.80, 1.14.-.-). Catalysed by fatty acid omega-hydroxylase: 112899298, 112900288; long-chain fatty acid omega-monooxygenase: 112874776.
- CoA <=> Acyl-carrier protein. CoA + Apo-[acyl-carrier protein] <=> Adenosine 3',5'-bisphosphate + Acyl-carrier protein (R01625, EC 2.7.8.-). Catalysed by 4'-phosphopantetheinyl transferase: 112898455, 112902167.
- Pantetheine 4'-phosphate <=> Dephospho-CoA. Dephospho-CoA + H2O <=> Pantetheine 4'-phosphate + AMP (R03036, EC 3.6.1.9). Catalysed by ectonucleotide pyrophosphatase/phosphodiesterase family member 1/3: 112893368.
- Hexadecanoyl-[acp] <=> Hexadecenoyl-[acyl-carrier protein]. Hexadecanoyl-[acp] + 2 Reduced ferredoxin + Oxygen + 2 H+ <=> Hexadecenoyl-[acyl-carrier protein] + 2 Oxidized ferredoxin + 2 H2O (R08161, EC 1.14.19.2). Catalysed by acyl-[acyl-carrier protein] desaturase: 112873252, 112877467, 112877476, 112877516, 112877925, 112880376, 112890225, 112892376, 112893787, 112895844, 112897448, 112899522.
- Hexadecenoyl-[acyl-carrier protein] <=> (9Z)-Hexadecenoic acid. Hexadecenoyl-[acyl-carrier protein] + H2O <=> Acyl-carrier protein + (9Z)-Hexadecenoic acid (R08162, EC 3.1.2.14). Catalysed by fatty acyl-ACP thioesterase A: 112879390.
- Acetyl-CoA <=> Malonyl-CoA. Malonyl-CoA <=> Acetyl-CoA + CO2 (R00233, EC 4.1.1.9). Catalysed by malonyl-CoA decarboxylase: 112880747.
- Malonyl-CoA <=> Very-long-chain 3-oxoacyl-CoA. Very-long-chain acyl-CoA + Malonyl-CoA <=> Very-long-chain 3-oxoacyl-CoA + CO2 + CoA (R10825, EC 2.3.1.199). Catalysed by 3-ketoacyl-CoA synthase: 112872725, 112872911, 112873816, 112875474, 112875561, 112876242, 112876268, 112876351, 112876390, 112877021, 112879584, 112881233, 112883115, 112883487, 112883614, 112884031, 112886045, 112888505, 112889490, 112889507, 112889592, 112889775, 112890009, 112890259, 112892563, 112894278, 112895085, 112902799.
- Acetoacetyl-CoA <=> (S)-3-Hydroxybutanoyl-CoA. (S)-3-Hydroxybutanoyl-CoA + NADP+ <=> Acetoacetyl-CoA + NADPH + H+ (R01976, EC 1.1.1.157). Catalysed by 3-hydroxybutyryl-CoA dehydrogenase: 112893865.
- beta-Sitosterol <=> Stigmasterol. beta-Sitosterol + NADPH + H+ + Oxygen <=> Stigmasterol + NADP+ + 2 H2O (R07489, EC 1.14.19.41). Catalysed by sterol 22-desaturase: 112893543.
- Episterol <=> 5,7,24(28)-Ergostatrienol. Episterol + 2 Ferrocytochrome b5 + Oxygen + 2 H+ <=> 5,7,24(28)-Ergostatrienol + 2 Ferricytochrome b5 + 2 H2O (R07505). Catalysed by Delta7-sterol 5-desaturase: 112893472.
- 24-Methylenecholesterol <=> 24-epi-Campesterol. 24-Methylenecholesterol + NADPH + H+ <=> 24-epi-Campesterol + NADP+ (R11096, EC 1.3.1.-). Catalysed by Delta24-sterol reductase: 112884546, 112884560, 112889248.
- 24-epi-Campesterol <=> Brassicasterol. 24-epi-Campesterol + NADPH + H+ + Oxygen <=> Brassicasterol + NADP+ + 2 H2O (R11097, EC 1.14.19.41). Catalysed by sterol 22-desaturase: 112893543.
- Carnosine <=> beta-Alanyl-N(pi)-methyl-L-histidine. S-Adenosyl-L-methionine + Carnosine <=> S-Adenosyl-L-homocysteine + beta-Alanyl-N(pi)-methyl-L-histidine (R02144, EC 2.1.1.22). Catalysed by carnosine N-methyltransferase: 112886370.
- Methylmalonate <=> (R)-Methylmalonyl-CoA. Methylmalonate + CoA + ATP <=> (R)-Methylmalonyl-CoA + AMP + Diphosphate (R03383, EC 6.2.1.-). Catalysed by malonyl-CoA/methylmalonyl-CoA synthetase: 112893888.
- Propanoyl-CoA <=> 2-Methylacetoacetyl-CoA. Propanoyl-CoA + Acetyl-CoA <=> CoA + 2-Methylacetoacetyl-CoA (R00927, EC 2.3.1.16). Catalysed by acetyl-CoA acyltransferase 1: 112877418, 112892601.
- Propanoyl-CoA <=> Enzyme N6-(S-propyldihydrolipoyl)lysine. Propanoyl-CoA + Enzyme N6-(dihydrolipoyl)lysine <=> CoA + Enzyme N6-(S-propyldihydrolipoyl)lysine (R10998, EC 2.3.1.168). Catalysed by 2-oxoisovalerate dehydrogenase E2 component (dihydrolipoyl transacylase): 112894663.
- L-Glutamate <=> L-Glutamine. L-Glutamine + H2O <=> L-Glutamate + Ammonia (R00256, EC 6.3.5.5). Catalysed by carbamoyl-phosphate synthase large subunit: 112892050; carbamoyl-phosphate synthase small subunit: 112872502.
- 2-Oxoglutaramate <=> 2-Oxoglutarate. 2-Oxoglutaramate + H2O <=> 2-Oxoglutarate + Ammonia (R00269, EC 3.5.1.3). Catalysed by omega-amidase: 112873788.
- 2-Oxoglutarate <=> L-Glutamate. 2 L-Glutamate + NAD+ <=> L-Glutamine + 2-Oxoglutarate + NADH + H+ (R00093, EC 1.4.1.14). Catalysed by glutamate synthase (NADH): 112894413.
- L-Glutamate <=> (S)-1-Pyrroline-5-carboxylate. (S)-1-Pyrroline-5-carboxylate + NAD+ + 2 H2O <=> L-Glutamate + NADH + H+ (R00707, EC 1.2.1.88). Catalysed by 1-pyrroline-5-carboxylate dehydrogenase: 112887237.
- 2-Oxoglutarate <=> L-Glutamate. L-Glutamate + NAD+ + H2O <=> 2-Oxoglutarate + Ammonia + NADH + H+ (R00243, EC 1.4.1.3). Catalysed by glutamate dehydrogenase (NAD(P)+): 112874639, 112901526.

The pathway described above: Metabolic pathways - Panicum hallii (Hall's panicgrass)
KEGG pathway phai01100
